Pathway: Mycolic acid biosynthesis - Ehrlichia chaffeensis Wakulla
KEGG pathway echw00074
Organism: Ehrlichia chaffeensis Wakulla (Prokaryotes > Bacteria > Alphaproteobacteria > Ehrlichia)
Projected from a reference pathway through KEGG orthologs, so not all of it need apply to this organism.
Class: Metabolism > Lipid metabolism

Reactions
  Malonyl-CoA + Acyl-carrier protein => Malonyl-[acyl-carrier protein]. Malonyl-CoA + Acyl-carrier protein <=> CoA + Malonyl-[acyl-carrier protein] (R01626, EC 2.3.1.39). Catalysed by [acyl-carrier-protein] S-malonyltransferase: fabD (ECHWAK_0866).
  Apo-[acyl-carrier protein] => Acyl-carrier protein. CoA + Apo-[acyl-carrier protein] <=> Adenosine 3',5'-bisphosphate + Acyl-carrier protein (R01625, EC 2.7.8.7). Catalysed by holo-[acyl-carrier protein] synthase: ECHWAK_0393, ECHWAK_0504.

Other genes on the map
  ECHWAK_0267: putative acyl carrier protein [K02078]
